ecModel_batch (SysBioChalmers/EnzymeConstrained_humanModels): Transport reactions (part 9 of 15)
Organism: Homo sapiens
3328 reactions and 348 genes.

1799. Ganglioside Ga1 (Asialo Gm1) Endocytosis (GA1tl)
   GA1 [extracellular] → GA1 [lysosome]

1800. Ganglioside Gd3 Endocytosis (GD3tg)
   GD3 [extracellular] → GD3 [Golgi apparatus]

1801. Ganglioside Gm1 Endocytosis (GM1tl)
   Ganglioside Gm1 [extracellular] → Ganglioside Gm1 [lysosome]

1802. Dihydroceramide Transport, Golgi Apparatus (DHCRMtg)
   dihydroceramide pool [cytosol] → dihydroceramide pool [Golgi apparatus]

1803. Dihydroceramide Transport, Endoplasmatic Reticulum (DHCRMter)
   dihydroceramide pool [cytosol] → dihydroceramide pool [endoplasmic reticulum]

1804. ADP/ATP Transporter, Golgi (ATPtg)
   ADP [Golgi apparatus] + ATP [cytosol] → ADP [cytosol] + ATP [Golgi apparatus]

1805. Transport of Gd3, Lysosomal (GD3tlc)
   GD3 [lysosome] → GD3 [cytosol]

1806. Glucuronidated bile acid excretion (CA-24G) (CA24Gte)
   ATP [cytosol] + H2O [cytosol] + Cholic acid-24glucuronide, CA-24G [cytosol] → ADP [cytosol] + H+ [cytosol] + Pi [cytosol] + Cholic acid-24glucuronide, CA-24G [extracellular]
   Genes: ABCC3 or ABCG2

1807. Glucuronidated bile acid excretion (CDCA-24G) (CDCA24Gte)
   ATP [cytosol] + H2O [cytosol] + Chenodeoxycholic acid-24glucuronide, CDCA-24G [cytosol] → ADP [cytosol] + H+ [cytosol] + Pi [cytosol] + Chenodeoxycholic acid-24glucuronide, CDCA-24G [extracellular]
   Genes: ABCC3 or ABCG2

1808. Glucuronidated bile acid excretion (CDCA-3G) (CDCA3Gte)
   ATP [cytosol] + H2O [cytosol] + Chenodeoxycholic acid-3glucuronide, CDCA-3G [cytosol] → ADP [cytosol] + H+ [cytosol] + Pi [cytosol] + Chenodeoxycholic acid-3glucuronide, CDCA-3G [extracellular]
   Genes: ABCC3 or ABCG2

1809. Glucuronidated bile acid excretion (DCA-24g) (DCA24Gte)
   ATP [cytosol] + H2O [cytosol] + Deoxycholic acid-24glucuronide, CDA-24G [cytosol] → ADP [cytosol] + H+ [cytosol] + Pi [cytosol] + Deoxycholic acid-24glucuronide, CDA-24G [extracellular]
   Genes: ABCC3 or ABCG2

1810. Glucuronidated bile acid excretion (DCA-3G) (DCA3Gte)
   ATP [cytosol] + H2O [cytosol] + Deoxycholic acid-3glucuronide, CDA-3G [cytosol] → ADP [cytosol] + H+ [cytosol] + Pi [cytosol] + Deoxycholic acid-3glucuronide, CDA-3G [extracellular]
   Genes: ABCC3 or ABCG2

1811. Glucuronidated bile acid excretion (HCA-24G) (HCA24Gte)
   ATP [cytosol] + H2O [cytosol] + Hyocholic acid-24glucuronide, HCA-24G [cytosol] → ADP [cytosol] + H+ [cytosol] + Pi [cytosol] + Hyocholic acid-24glucuronide, HCA-24G [extracellular]
   Genes: ABCC3 or ABCG2

1812. Glucuronidated bile acid excretion (HCA-6G) (HCA6Gte)
   ATP [cytosol] + H2O [cytosol] + Hyocholic acid-6glucuronide, HCA-6G [cytosol] → ADP [cytosol] + H+ [cytosol] + Pi [cytosol] + Hyocholic acid-6glucuronide, HCA-6G [extracellular]
   Genes: ABCC3 or ABCG2

1813. Glucuronidated bile acid excretion (HDCA-24G) (HDCA24Gte)
   ATP [cytosol] + H2O [cytosol] + Hyodeoxycholic acid-24glucuronide, HDCA-24G [cytosol] → ADP [cytosol] + H+ [cytosol] + Pi [cytosol] + Hyodeoxycholic acid-24glucuronide, HDCA-24G [extracellular]
   Genes: ABCC3 or ABCG2

1814. Glucuronidated bile acid excretion (HDCA-6G) (HDCA6Gte)
   ATP [cytosol] + H2O [cytosol] + Hyodeoxycholic acid-6glucuronide, HDCA-6G [cytosol] → ADP [cytosol] + H+ [cytosol] + Pi [cytosol] + Hyodeoxycholic acid-6glucuronide, HDCA-6G [extracellular]
   Genes: ABCC3 or ABCG2

1815. Glucuronidated bile acid excretion (LCA-24G) (LCA24Gte)
   ATP [cytosol] + H2O [cytosol] + Lithocholic acid-24glucuronide, CDCA-24G [cytosol] → ADP [cytosol] + H+ [cytosol] + Pi [cytosol] + Lithocholic acid-24glucuronide, CDCA-24G [extracellular]
   Genes: ABCC3 or ABCG2

1816. Glucuronidated bile acid excretion (LCA-3G) (LCA3Gte)
   ATP [cytosol] + H2O [cytosol] + Lithocholic acid-3glucuronide, CDCA-3G [cytosol] → ADP [cytosol] + H+ [cytosol] + Pi [cytosol] + Lithocholic acid-3glucuronide, CDCA-3G [extracellular]
   Genes: ABCC3 or ABCG2

1817. Htmi
   H+ [inner mitochondria] → H+ [mitochondria]
   Genes: SLC25A14 or SLC25A27 or UCP3 or UCP2

1818. HMR_10004
   fatty acid-LD-PE pool [cytosol] → fatty acid-LD-PE pool [extracellular]

1819. HMR_10021
   heparan sulfate [Golgi apparatus] → heparan sulfate [cytosol]

1820. HMR_10023
   biomass [cytosol] → biomass [extracellular]

1821. HMR_4898
   O2 [cytosol] → O2 [mitochondria]

1822. HMR_3954
   aminoacetone [mitochondria] → aminoacetone [cytosol]

1823. HMR_4874
   NH3 [cytosol] → NH3 [mitochondria]

1824. HMR_5116
   phenylalanine [mitochondria] + H+ [inner mitochondria] → H+ [mitochondria] + phenylalanine [cytosol]

1825. HMR_4922
   CO2 [cytosol] → CO2 [mitochondria]

1826. HMR_4900
   O2 [cytosol] → O2 [peroxisome]

1827. HMR_7777
   NADP+ [peroxisome] → NADP+ [cytosol]

1828. HMR_7779
   NADPH [cytosol] → NADPH [peroxisome]

1829. HMR 1095 (HMR_1095)
   H+ [cytosol] → H+ [nucleus]

1830. HMR_7793
   H+ [cytosol] → H+ [Golgi apparatus]

1831. (reversible) (HMR_4873_REV)
   NH3 [extracellular] → NH3 [cytosol]
   Genes: RHAG

1832. (reversible) (HMR_4885_REV)
   H2O [extracellular] → H2O [cytosol]
   Genes: AQP3 or AQP1 or AQP7B

1833. (reversible) (HMR_4896_REV)
   O2 [extracellular] → O2 [cytosol]

1834. (reversible) (HMR_4919_REV)
   CO2 [extracellular] → CO2 [cytosol]

1835. (reversible) (HMR_5303_REV)
   ATP [extracellular] → ATP [cytosol]

1836. (reversible) (HMR_4914_REV)
   CoA [mitochondria] → CoA [cytosol]
   Genes: SLC25A16

1837. (reversible) (HMR_6328_REV)
   ADP [mitochondria] + ATP [cytosol] → ADP [cytosol] + ATP [mitochondria]
   Genes: SLC25A5 or SLC25A4 or ENSG00000169100

1838. (reversible) (HMR_7769_REV)
   SAH [mitochondria] + SAM [cytosol] → SAH [cytosol] + SAM [mitochondria]
   Genes: SLC25A26

1839. (reversible) (HMR_4277_REV)
   NH3 [nucleus] → NH3 [cytosol]

1840. (reversible) (HMR_7765_REV)
   SAM [nucleus] → SAM [cytosol]

1841. (reversible) (HMR_7767_REV)
   SAH [nucleus] → SAH [cytosol]

1842. (reversible) (HMR_7792_REV)
   GTP [nucleus] → GTP [cytosol]

1843. (reversible) (HMR_7711_REV)
   AMP [lysosome] → AMP [cytosol]

1844. (reversible) (HMR_7720_REV)
   CMP [lysosome] → CMP [cytosol]

1845. (reversible) (HMR_7730_REV)
   CoA [lysosome] → CoA [cytosol]

1846. (reversible) (HMR_7762_REV)
   H2O2 [lysosome] → H2O2 [cytosol]

1847. (reversible) (HMR_4892_REV)
   H2O [Golgi apparatus] → H2O [cytosol]

1848. (reversible) (HMR_7743_REV)
   GDP [Golgi apparatus] + H+ [Golgi apparatus] → GDP [cytosol] + H+ [cytosol]
   Genes: KPNA6 or XPO7 or XPO6

1849. (reversible) (HMR_4894_REV)
   O2 [endoplasmic reticulum] → O2 [cytosol]

1850. Sodium Transport (Uniport) (reversible) (NAt_REV)
   Na+ [cytosol] → Na+ [extracellular]
   Genes: SLC5A3

1851. Sodium/Ammonium Proton Antiporter (reversible) (NAt5_REV)
   Na+ [extracellular] + NH4+ [cytosol] → Na+ [cytosol] + NH4+ [extracellular]
   Genes: SLC9A1

1852. Phosphate Transport, Endoplasmic Reticulum (reversible) (PIter_REV)
   Pi [cytosol] → Pi [endoplasmic reticulum]
   Genes: SLC37A4

1853. Phosphate Transport In/Out via Na+ Symporter (reversible) (PIt8_REV)
   1.5 Na+ [cytosol] + Pi [cytosol] → 1.5 Na+ [extracellular] + Pi [extracellular]
   Genes: SLC20A1 or SLC20A2

1854. Transport of Ubiquinone into Mitochondria (reversible) (q10tm_REV)
   ubiquinone [mitochondria] → ubiquinone [cytosol]

1855. Transport of S-Adenosyl-L-Homocysteine (reversible) (AHCYSte_REV)
   SAH [cytosol] → SAH [extracellular]

1856. (reversible) (HMR_4898_REV)
   O2 [mitochondria] → O2 [cytosol]

1857. (reversible) (HMR_4874_REV)
   NH3 [mitochondria] → NH3 [cytosol]

1858. (reversible) (HMR_4922_REV)
   CO2 [mitochondria] → CO2 [cytosol]

1859. (reversible) (HMR_4900_REV)
   O2 [peroxisome] → O2 [cytosol]

1860. (reversible) (HMR_1095_REV)
   H+ [nucleus] → H+ [cytosol]

1861. (reversible) (HMR_7793_REV)
   H+ [Golgi apparatus] → H+ [cytosol]

1862. (No1) (HMR_1665No1)
   cholate [peroxisome] + 0.00017815 prot_Q9Y2P5 [extracellular] → cholate [cytosol]
   Genes: SLC27A5

1863. (No1) (HMR_1666No1)
   cholate [mitochondria] + 0.00017815 prot_Q9Y2P5 [extracellular] → cholate [cytosol]
   Genes: SLC27A5

1864. (No1) (HMR_4271No1)
   NADH [mitochondria] + NADP+ [mitochondria] + H+ [inner mitochondria] + 3.4e-06 prot_Q13423 [extracellular] → H+ [mitochondria] + NAD+ [mitochondria] + NADPH [mitochondria]
   Genes: NNT

1865. (arm) (arm_HMR_0006)
   VLDL → pmet_HMR_0006  (extracellular)
   Genes: MGLL or ABHD12 or SDC1 or HSPG2 or ABHD6 or GPIHBP1

1866. (No1) (HMR_0006No1)
   0.00024582 prot_Q99685 + pmet_HMR_0006 → 10385 TAG-VLDL pool + VLDL remnant  (extracellular)
   Genes: MGLL

1867. HMR_5241
   VLDL remnant [extracellular] → VLDL remnant [lysosome]
   Genes: LDLR

1868. (No2) (HMR_0006No2)
   0.00024582 prot_Q8N2K0 + pmet_HMR_0006 → 10385 TAG-VLDL pool + VLDL remnant  (extracellular)
   Genes: ABHD12

1869. (No3) (HMR_0006No3)
   0.00024582 prot_P18827 + pmet_HMR_0006 → 10385 TAG-VLDL pool + VLDL remnant  (extracellular)
   Genes: SDC1

1870. (No4) (HMR_0006No4)
   0.00024582 prot_P98160 + pmet_HMR_0006 → 10385 TAG-VLDL pool + VLDL remnant  (extracellular)
   Genes: HSPG2

1871. (No5) (HMR_0006No5)
   0.00024582 prot_Q9BV23 + pmet_HMR_0006 → 10385 TAG-VLDL pool + VLDL remnant  (extracellular)
   Genes: ABHD6

1872. (No6) (HMR_0006No6)
   0.00024582 prot_Q8IV16 + pmet_HMR_0006 → 10385 TAG-VLDL pool + VLDL remnant  (extracellular)
   Genes: GPIHBP1

1873. (arm) (arm_HMR_6512)
   FAD → pmet_HMR_6512  (cytosol)
   Genes: MTREX or PHPT1 or MTMR1 or PLPP1 or TRNT1 or MTMR2 or SGPP1 or MTMR6 or PLPP2 or PLPP3

1874. (No1) (HMR_6512No1)
   pmet_HMR_6512 [cytosol] + 1.2513e-05 prot_P42285 [extracellular] → FAD [extracellular]
   Genes: MTREX

1875. (No2) (HMR_6512No2)
   1.5432e-05 prot_Q9NRX4 [extracellular] + pmet_HMR_6512 [cytosol] → FAD [extracellular]
   Genes: PHPT1

1876. (No3) (HMR_6512No3)
   2.8607e-07 prot_Q13613 [extracellular] + pmet_HMR_6512 [cytosol] → FAD [extracellular]
   Genes: MTMR1

1877. (No4) (HMR_6512No4)
   7.8468e-07 prot_O14494 [extracellular] + pmet_HMR_6512 [cytosol] → FAD [extracellular]
   Genes: PLPP1

1878. (No5) (HMR_6512No5)
   pmet_HMR_6512 [cytosol] + 0.0030864 prot_Q96Q11 [extracellular] → FAD [extracellular]
   Genes: TRNT1

1879. (No6) (HMR_6512No6)
   2.8607e-07 prot_Q13614 [extracellular] + pmet_HMR_6512 [cytosol] → FAD [extracellular]
   Genes: MTMR2

1880. (No7) (HMR_6512No7)
   2.8607e-07 prot_Q9BX95 [extracellular] + pmet_HMR_6512 [cytosol] → FAD [extracellular]
   Genes: SGPP1

1881. (No8) (HMR_6512No8)
   2.8607e-07 prot_Q9Y217 [extracellular] + pmet_HMR_6512 [cytosol] → FAD [extracellular]
   Genes: MTMR6

1882. (No9) (HMR_6512No9)
   7.8468e-07 prot_O43688 [extracellular] + pmet_HMR_6512 [cytosol] → FAD [extracellular]
   Genes: PLPP2

1883. (No10) (HMR_6512No10)
   7.8468e-07 prot_O14495 [extracellular] + pmet_HMR_6512 [cytosol] → FAD [extracellular]
   Genes: PLPP3

1884. (arm) (arm_HMR_4843)
   GDP [cytosol] + GTP [mitochondria] → pmet_HMR_4843 [cytosol]
   Genes: ALDH3A1 or ALDH1A3

1885. (No1) (HMR_4843No1)
   5.2411e-06 prot_P30838 [extracellular] + pmet_HMR_4843 [cytosol] → GDP [mitochondria] + GTP [cytosol]
   Genes: ALDH3A1

1886. (No2) (HMR_4843No2)
   5.2411e-06 prot_P47895 [extracellular] + pmet_HMR_4843 [cytosol] → GDP [mitochondria] + GTP [cytosol]
   Genes: ALDH1A3

1887. (No1) (HMR_8614No1)
   cob(II)alamin [cytosol] + 1.1574e-06 prot_Q8IVH4 [extracellular] → cob(II)alamin [mitochondria]
   Genes: ENSG00000151611

1888. (arm) (arm_HMR_3008)
   ATP + H2O + propanoyl-CoA → pmet_HMR_3008  (cytosol)
   Genes: IDH3G or ABCD1 or SLC6A8 or SSR4 or SRPK3 or BCAP31 or PLXNB3 or L1CAM

1889. (No1) (HMR_3008No1)
   1.7361 prot_P51553 [extracellular] + pmet_HMR_3008 [cytosol] → ADP [cytosol] + Pi [cytosol] + propanoyl-CoA [peroxisome]
   Genes: IDH3G

1890. (No2) (HMR_3008No2)
   1.7361 prot_P33897 [extracellular] + pmet_HMR_3008 [cytosol] → ADP [cytosol] + Pi [cytosol] + propanoyl-CoA [peroxisome]
   Genes: ABCD1

1891. (No3) (HMR_3008No3)
   1.7361 prot_P48029 [extracellular] + pmet_HMR_3008 [cytosol] → ADP [cytosol] + Pi [cytosol] + propanoyl-CoA [peroxisome]
   Genes: SLC6A8

1892. (No4) (HMR_3008No4)
   1.7361 prot_P51571 [extracellular] + pmet_HMR_3008 [cytosol] → ADP [cytosol] + Pi [cytosol] + propanoyl-CoA [peroxisome]
   Genes: SSR4

1893. (No5) (HMR_3008No5)
   1.7361 prot_Q9UPE1 [extracellular] + pmet_HMR_3008 [cytosol] → ADP [cytosol] + Pi [cytosol] + propanoyl-CoA [peroxisome]
   Genes: SRPK3

1894. (No6) (HMR_3008No6)
   1.7361 prot_P51572 [extracellular] + pmet_HMR_3008 [cytosol] → ADP [cytosol] + Pi [cytosol] + propanoyl-CoA [peroxisome]
   Genes: BCAP31

1895. (No7) (HMR_3008No7)
   1.7361 prot_Q9ULL4 [extracellular] + pmet_HMR_3008 [cytosol] → ADP [cytosol] + Pi [cytosol] + propanoyl-CoA [peroxisome]
   Genes: PLXNB3

1896. (No8) (HMR_3008No8)
   1.7361 prot_P32004 [extracellular] + pmet_HMR_3008 [cytosol] → ADP [cytosol] + Pi [cytosol] + propanoyl-CoA [peroxisome]
   Genes: L1CAM

1897. (arm) (arm_HMR_3017)
   (13Z)-eicosenoyl-CoA + ATP + H2O → pmet_HMR_3017  (cytosol)
   Genes: IDH3G or ABCD1 or SLC6A8 or SSR4 or SRPK3 or BCAP31 or PLXNB3 or L1CAM

1898. (No1) (HMR_3017No1)
   1.7361 prot_P51553 [extracellular] + pmet_HMR_3017 [cytosol] → (13Z)-eicosenoyl-CoA [peroxisome] + ADP [cytosol] + Pi [cytosol]
   Genes: IDH3G

1899. (No2) (HMR_3017No2)
   1.7361 prot_P33897 [extracellular] + pmet_HMR_3017 [cytosol] → (13Z)-eicosenoyl-CoA [peroxisome] + ADP [cytosol] + Pi [cytosol]
   Genes: ABCD1

1900. (No3) (HMR_3017No3)
   1.7361 prot_P48029 [extracellular] + pmet_HMR_3017 [cytosol] → (13Z)-eicosenoyl-CoA [peroxisome] + ADP [cytosol] + Pi [cytosol]
   Genes: SLC6A8

1901. (No4) (HMR_3017No4)
   1.7361 prot_P51571 [extracellular] + pmet_HMR_3017 [cytosol] → (13Z)-eicosenoyl-CoA [peroxisome] + ADP [cytosol] + Pi [cytosol]
   Genes: SSR4

1902. (No5) (HMR_3017No5)
   1.7361 prot_Q9UPE1 [extracellular] + pmet_HMR_3017 [cytosol] → (13Z)-eicosenoyl-CoA [peroxisome] + ADP [cytosol] + Pi [cytosol]
   Genes: SRPK3

1903. (No6) (HMR_3017No6)
   1.7361 prot_P51572 [extracellular] + pmet_HMR_3017 [cytosol] → (13Z)-eicosenoyl-CoA [peroxisome] + ADP [cytosol] + Pi [cytosol]
   Genes: BCAP31

1904. (No7) (HMR_3017No7)
   1.7361 prot_Q9ULL4 [extracellular] + pmet_HMR_3017 [cytosol] → (13Z)-eicosenoyl-CoA [peroxisome] + ADP [cytosol] + Pi [cytosol]
   Genes: PLXNB3

1905. (No8) (HMR_3017No8)
   1.7361 prot_P32004 [extracellular] + pmet_HMR_3017 [cytosol] → (13Z)-eicosenoyl-CoA [peroxisome] + ADP [cytosol] + Pi [cytosol]
   Genes: L1CAM

1906. (arm) (arm_HMR_4908)
   ADP [cytosol] + ATP [peroxisome] → pmet_HMR_4908 [cytosol]
   Genes: NME1-NME2 or NME3 or NME4 or NME7 or AK9 or NME6 or NME1 or NME2

1907. (No1) (HMR_4908No1)
   1.0522e-06 prot_Q13232 [extracellular] + pmet_HMR_4908 [cytosol] → ADP [peroxisome] + ATP [cytosol]
   Genes: NME3

1908. (No2) (HMR_4908No2)
   1.0522e-06 prot_O00746 [extracellular] + pmet_HMR_4908 [cytosol] → ADP [peroxisome] + ATP [cytosol]
   Genes: NME4

1909. (No3) (HMR_4908No3)
   1.0522e-06 prot_Q9Y5B8 [extracellular] + pmet_HMR_4908 [cytosol] → ADP [peroxisome] + ATP [cytosol]
   Genes: NME7

1910. (No4) (HMR_4908No4)
   1.0522e-06 prot_Q5TCS8 [extracellular] + pmet_HMR_4908 [cytosol] → ADP [peroxisome] + ATP [cytosol]
   Genes: AK9

1911. (No5) (HMR_4908No5)
   1.0522e-06 prot_O75414 [extracellular] + pmet_HMR_4908 [cytosol] → ADP [peroxisome] + ATP [cytosol]
   Genes: NME6

1912. (No6) (HMR_4908No6)
   1.0522e-06 prot_P15531 [extracellular] + pmet_HMR_4908 [cytosol] → ADP [peroxisome] + ATP [cytosol]
   Genes: NME1

1913. (No7) (HMR_4908No7)
   1.0522e-06 prot_P22392 [extracellular] + pmet_HMR_4908 [cytosol] → ADP [peroxisome] + ATP [cytosol]
   Genes: NME2

1914. (arm) (arm_HMR_4907)
   ADP [lysosome] + ATP [cytosol] → pmet_HMR_4907 [lysosome]
   Genes: NME1-NME2 or NME3 or NME4 or NME7 or AK9 or NME6 or NME1 or NME2

1915. (No1) (HMR_4907No1)
   1.0522e-06 prot_Q13232 [extracellular] + pmet_HMR_4907 [lysosome] → ADP [cytosol] + ATP [lysosome]
   Genes: NME3

1916. (No2) (HMR_4907No2)
   1.0522e-06 prot_O00746 [extracellular] + pmet_HMR_4907 [lysosome] → ADP [cytosol] + ATP [lysosome]
   Genes: NME4

1917. (No3) (HMR_4907No3)
   1.0522e-06 prot_Q9Y5B8 [extracellular] + pmet_HMR_4907 [lysosome] → ADP [cytosol] + ATP [lysosome]
   Genes: NME7

1918. (No4) (HMR_4907No4)
   1.0522e-06 prot_Q5TCS8 [extracellular] + pmet_HMR_4907 [lysosome] → ADP [cytosol] + ATP [lysosome]
   Genes: AK9

1919. (No5) (HMR_4907No5)
   1.0522e-06 prot_O75414 [extracellular] + pmet_HMR_4907 [lysosome] → ADP [cytosol] + ATP [lysosome]
   Genes: NME6

1920. (No6) (HMR_4907No6)
   1.0522e-06 prot_P15531 [extracellular] + pmet_HMR_4907 [lysosome] → ADP [cytosol] + ATP [lysosome]
   Genes: NME1

1921. (No7) (HMR_4907No7)
   1.0522e-06 prot_P22392 [extracellular] + pmet_HMR_4907 [lysosome] → ADP [cytosol] + ATP [lysosome]
   Genes: NME2

1922. (arm) (arm_HMR_4906)
   ADP [endoplasmic reticulum] + ATP [cytosol] → pmet_HMR_4906 [endoplasmic reticulum]
   Genes: NME1-NME2 or NME3 or NME4 or NME7 or AK9 or NME6 or NME1 or NME2

1923. (No1) (HMR_4906No1)
   1.0522e-06 prot_Q13232 [extracellular] + pmet_HMR_4906 [endoplasmic reticulum] → ADP [cytosol] + ATP [endoplasmic reticulum]
   Genes: NME3

1924. (No2) (HMR_4906No2)
   1.0522e-06 prot_O00746 [extracellular] + pmet_HMR_4906 [endoplasmic reticulum] → ADP [cytosol] + ATP [endoplasmic reticulum]
   Genes: NME4

1925. (No3) (HMR_4906No3)
   1.0522e-06 prot_Q9Y5B8 [extracellular] + pmet_HMR_4906 [endoplasmic reticulum] → ADP [cytosol] + ATP [endoplasmic reticulum]
   Genes: NME7

1926. (No4) (HMR_4906No4)
   1.0522e-06 prot_Q5TCS8 [extracellular] + pmet_HMR_4906 [endoplasmic reticulum] → ADP [cytosol] + ATP [endoplasmic reticulum]
   Genes: AK9

1927. (No5) (HMR_4906No5)
   1.0522e-06 prot_O75414 [extracellular] + pmet_HMR_4906 [endoplasmic reticulum] → ADP [cytosol] + ATP [endoplasmic reticulum]
   Genes: NME6

1928. (No6) (HMR_4906No6)
   1.0522e-06 prot_P15531 [extracellular] + pmet_HMR_4906 [endoplasmic reticulum] → ADP [cytosol] + ATP [endoplasmic reticulum]
   Genes: NME1

1929. (No7) (HMR_4906No7)
   1.0522e-06 prot_P22392 [extracellular] + pmet_HMR_4906 [endoplasmic reticulum] → ADP [cytosol] + ATP [endoplasmic reticulum]
   Genes: NME2

1930. V-Type ATPase, H+ Transporting, Lysosomal (arm) (arm_ATPasel)
   ATP + H2O → pmet_ATPasel  (cytosol)
   Genes: ((ATP6V0A4 and ATP6V0E1 and ATP6V0B and ATP6V0D2 and ATP6V0C) or (ATP6V0E1 and ATP6V0B and ATP6V0D2 and ATP6V0A2 and ATP6V0C) or (ATP6V0A4 and ATP6V0E1 and ATP6V0B and ATP6V0D1 and ATP6V0C) or (ATP6V0A1 and ATP6V0E1 and ATP6V0B and ATP6V0D2 and ATP6V0C) or (ATP6V0A1 and ATP6V0E1 and ATP6V0B and ATP6V0D1 and ATP6V0C) or (TCIRG1 and ATP6V0E1 and ATP6V0B and ATP6V0D1 and ATP6V0C) or (ATP6V0E1 and ATP6V0B and ATP6V0D1 and ATP6V0A2 and ATP6V0C) or (TCIRG1 and ATP6V0E1 and ATP6V0B and ATP6V0D2 and ATP6V0C)) and ((ATP6V1H and ATP6V1D and ATP6V1A and ATP6V1F and ATP6V1E1 and ATP6V1G1 and ATP6V1B2 and ATP6V1C1) or (ATP6V1H and ATP6V1D and ATP6V1A and ATP6V1F and ATP6V1G1 and ATP6V1B2 and ATP6V1C1 and ATP6V1E2))

1931. V-Type ATPase, H+ Transporting, Lysosomal (No1) (ATPaselNo1)
   pmet_ATPasel [cytosol] + 7.1225e-07 prot_O15342 [extracellular] + 7.1225e-07 prot_P27449 [extracellular] + 7.1225e-07 prot_Q8N8Y2 [extracellular] + 7.1225e-07 prot_Q99437 [extracellular] + 7.1225e-07 prot_Q9HBG4 [extracellular] → ADP [cytosol] + H+ [lysosome] + Pi [cytosol]
   Genes: ATP6V0A4 and ATP6V0E1 and ATP6V0B and ATP6V0D2 and ATP6V0C

1932. V-Type ATPase, H+ Transporting, Lysosomal (No2) (ATPaselNo2)
   pmet_ATPasel [cytosol] + 7.1225e-07 prot_O15342 [extracellular] + 7.1225e-07 prot_P27449 [extracellular] + 7.1225e-07 prot_Q8N8Y2 [extracellular] + 7.1225e-07 prot_Q99437 [extracellular] + 7.1225e-07 prot_Q9Y487 [extracellular] → ADP [cytosol] + H+ [lysosome] + Pi [cytosol]
   Genes: ATP6V0E1 and ATP6V0B and ATP6V0D2 and ATP6V0A2 and ATP6V0C

1933. V-Type ATPase, H+ Transporting, Lysosomal (No3) (ATPaselNo3)
   pmet_ATPasel [cytosol] + 7.1225e-07 prot_O15342 [extracellular] + 7.1225e-07 prot_P27449 [extracellular] + 7.1225e-07 prot_Q99437 [extracellular] + 7.1225e-07 prot_Q9HBG4 [extracellular] + 7.1225e-07 prot_P61421 [extracellular] → ADP [cytosol] + H+ [lysosome] + Pi [cytosol]
   Genes: ATP6V0A4 and ATP6V0E1 and ATP6V0B and ATP6V0D1 and ATP6V0C

1934. V-Type ATPase, H+ Transporting, Lysosomal (No4) (ATPaselNo4)
   pmet_ATPasel [cytosol] + 7.1225e-07 prot_O15342 [extracellular] + 7.1225e-07 prot_P27449 [extracellular] + 7.1225e-07 prot_Q8N8Y2 [extracellular] + 7.1225e-07 prot_Q99437 [extracellular] + 7.1225e-07 prot_Q93050 [extracellular] → ADP [cytosol] + H+ [lysosome] + Pi [cytosol]
   Genes: ATP6V0A1 and ATP6V0E1 and ATP6V0B and ATP6V0D2 and ATP6V0C

1935. V-Type ATPase, H+ Transporting, Lysosomal (No5) (ATPaselNo5)
   pmet_ATPasel [cytosol] + 7.1225e-07 prot_O15342 [extracellular] + 7.1225e-07 prot_P27449 [extracellular] + 7.1225e-07 prot_Q99437 [extracellular] + 7.1225e-07 prot_P61421 [extracellular] + 7.1225e-07 prot_Q93050 [extracellular] → ADP [cytosol] + H+ [lysosome] + Pi [cytosol]
   Genes: ATP6V0A1 and ATP6V0E1 and ATP6V0B and ATP6V0D1 and ATP6V0C

1936. V-Type ATPase, H+ Transporting, Lysosomal (No6) (ATPaselNo6)
   pmet_ATPasel [cytosol] + 7.1225e-07 prot_O15342 [extracellular] + 7.1225e-07 prot_P27449 [extracellular] + 7.1225e-07 prot_Q99437 [extracellular] + 7.1225e-07 prot_P61421 [extracellular] + 7.1225e-07 prot_Q13488 [extracellular] → ADP [cytosol] + H+ [lysosome] + Pi [cytosol]
   Genes: TCIRG1 and ATP6V0E1 and ATP6V0B and ATP6V0D1 and ATP6V0C

1937. V-Type ATPase, H+ Transporting, Lysosomal (No7) (ATPaselNo7)
   pmet_ATPasel [cytosol] + 7.1225e-07 prot_O15342 [extracellular] + 7.1225e-07 prot_P27449 [extracellular] + 7.1225e-07 prot_Q99437 [extracellular] + 7.1225e-07 prot_Q9Y487 [extracellular] + 7.1225e-07 prot_P61421 [extracellular] → ADP [cytosol] + H+ [lysosome] + Pi [cytosol]
   Genes: ATP6V0E1 and ATP6V0B and ATP6V0D1 and ATP6V0A2 and ATP6V0C

1938. V-Type ATPase, H+ Transporting, Lysosomal (No8) (ATPaselNo8)
   pmet_ATPasel [cytosol] + 7.1225e-07 prot_O15342 [extracellular] + 7.1225e-07 prot_P27449 [extracellular] + 7.1225e-07 prot_Q8N8Y2 [extracellular] + 7.1225e-07 prot_Q99437 [extracellular] + 7.1225e-07 prot_Q13488 [extracellular] + 7.1225e-07 prot_O75348 [extracellular] + 7.1225e-07 prot_P21281 [extracellular] + 7.1225e-07 prot_P21283 [extracellular] + 7.1225e-07 prot_P36543 [extracellular] + 7.1225e-07 prot_P38606 [extracellular] + 7.1225e-07 prot_Q16864 [extracellular] + 7.1225e-07 prot_Q9UI12 [extracellular] + 7.1225e-07 prot_Q9Y5K8 [extracellular] → ADP [cytosol] + H+ [lysosome] + Pi [cytosol]
   Genes: TCIRG1 and ATP6V0E1 and ATP6V0B and ATP6V0D2 and ATP6V0C and ATP6V1H and ATP6V1D and ATP6V1A and ATP6V1F and ATP6V1E1 and ATP6V1G1 and ATP6V1B2 and ATP6V1C1

1939. V-Type ATPase, H+ Transporting, Lysosomal (No9) (ATPaselNo9)
   pmet_ATPasel [cytosol] + 7.1225e-07 prot_O75348 [extracellular] + 7.1225e-07 prot_P21281 [extracellular] + 7.1225e-07 prot_P21283 [extracellular] + 7.1225e-07 prot_P38606 [extracellular] + 7.1225e-07 prot_Q16864 [extracellular] + 7.1225e-07 prot_Q9UI12 [extracellular] + 7.1225e-07 prot_Q9Y5K8 [extracellular] + 7.1225e-07 prot_Q96A05 [extracellular] → ADP [cytosol] + H+ [lysosome] + Pi [cytosol]
   Genes: ATP6V1H and ATP6V1D and ATP6V1A and ATP6V1F and ATP6V1G1 and ATP6V1B2 and ATP6V1C1 and ATP6V1E2

1940. Na+/K+ Exchanging ATPase (arm) (arm_NaKt)
   ATP [cytosol] + H2O [cytosol] + K+ [extracellular] + Na+ [cytosol] → pmet_NaKt [cytosol]
   Genes: (ATP1B1 and ATP1A1) or (ATP1B3 and ATP1A1)

1941. Na+/K+ Exchanging ATPase (No1) (NaKtNo1)
   pmet_NaKt [cytosol] + 9.2593e-05 prot_P05023 [extracellular] + 9.2593e-05 prot_P05026 [extracellular] → ADP [cytosol] + H+ [cytosol] + K+ [cytosol] + Na+ [extracellular] + Pi [cytosol]
   Genes: ATP1B1 and ATP1A1

1942. Na+/K+ Exchanging ATPase (No2) (NaKtNo2)
   pmet_NaKt [cytosol] + 9.2593e-05 prot_P05023 [extracellular] + 9.2593e-05 prot_P54709 [extracellular] → ADP [cytosol] + H+ [cytosol] + K+ [cytosol] + Na+ [extracellular] + Pi [cytosol]
   Genes: ATP1B3 and ATP1A1

1943. Phosphatidylcholine Flippase (No1) (PCFLOPmNo1)
   ATP [cytosol] + H2O [cytosol] + PC-LD pool [mitochondria] + 2.1786e-06 prot_O60312 [extracellular] → ADP [cytosol] + H+ [cytosol] + PC-LD pool [cytosol] + Pi [cytosol]
   Genes: ATP10A

1944. Phosphatidylethanolamine Flippase (arm) (arm_PEFLIP)
   ATP [cytosol] + H2O [cytosol] + PE-LD pool [extracellular] → pmet_PEFLIP [cytosol]
   Genes: ATP8A1 or ATP10A

1945. Phosphatidylethanolamine Flippase (No1) (PEFLIPNo1)
   pmet_PEFLIP [cytosol] + 2.1786e-06 prot_Q9Y2Q0 [extracellular] → ADP [cytosol] + H+ [cytosol] + PE-LD pool [cytosol] + Pi [cytosol]
   Genes: ATP8A1

1946. Phosphatidylethanolamine Flippase (arm) (arm_PEFLIPm)
   ATP + H2O + PE-LD pool → pmet_PEFLIPm  (cytosol)
   Genes: ATP8A1 or ATP10A

1947. Phosphatidylethanolamine Flippase (No1) (PEFLIPmNo1)
   2.1786e-06 prot_Q9Y2Q0 [extracellular] + pmet_PEFLIPm [cytosol] → ADP [cytosol] + H+ [cytosol] + PE-LD pool [mitochondria] + Pi [cytosol]
   Genes: ATP8A1

1948. Phosphatidylethanolamine Flippase (No2) (PEFLIPmNo2)
   2.1786e-06 prot_O60312 [extracellular] + pmet_PEFLIPm [cytosol] → ADP [cytosol] + H+ [cytosol] + PE-LD pool [mitochondria] + Pi [cytosol]
   Genes: ATP10A

1949. Phosphatidylethanolamine Flippase (No2) (PEFLIPNo2)
   2.1786e-06 prot_O60312 [extracellular] + pmet_PEFLIP [cytosol] → ADP [cytosol] + H+ [cytosol] + PE-LD pool [cytosol] + Pi [cytosol]
   Genes: ATP10A

1950. Acid Phosphatase (FMN), Extracellular (No1) (FMNALKPleNo1)
   H2O + FMN + 1.0767e-06 prot_P24666 → Pi + riboflavin  (extracellular)
   Genes: ACP1

1951. (reversible) (HMR_6505_REV)
   riboflavin [extracellular] → riboflavin [cytosol]

1952. Secretion of Riboflavin (RIBFLVte)
   ATP [cytosol] + H2O [cytosol] + riboflavin [cytosol] → ADP [cytosol] + H+ [cytosol] + Pi [cytosol] + riboflavin [extracellular]
   Genes: SLC52A2

1953. HMR_6505
   riboflavin [cytosol] → riboflavin [extracellular]

1954. Uptake of Rtotal3  (No1) (RTOTAL3FATPcNo1)
   ATP [cytosol] + CoA [cytosol] + R Total 3 Position [extracellular] + 4.6296e-05 prot_Q6P1M0 [extracellular] → AMP [cytosol] + PPi [cytosol] + R Total 3 Coenzyme A [cytosol]
   Genes: SLC27A4

1955. 1-Alkyl 2-Acylglycerol 3-Phosphocholine Transport (arm) (arm_AK2LGCHOLABCt)
   1-alkyl-2-lysoglycerol-3-phosphocholine + ATP + H2O → pmet_AK2LGCHOLABCt  (cytosol)
   Genes: ATP8B1 or ATP8B2 or ABCA1 or ATP10A

1956. 1-Alkyl 2-Acylglycerol 3-Phosphocholine Transport (No1) (AK2LGCHOLABCtNo1)
   pmet_AK2LGCHOLABCt [cytosol] + 2.1786e-06 prot_O43520 [extracellular] → 1-alkyl-2-lysoglycerol-3-phosphocholine [extracellular] + ADP [cytosol] + H+ [cytosol] + Pi [cytosol]
   Genes: ATP8B1

1957. 1-Alkyl 2-Acylglycerol 3-Phosphocholine Transport (No2) (AK2LGCHOLABCtNo2)
   pmet_AK2LGCHOLABCt [cytosol] + 2.1786e-06 prot_P98198 [extracellular] → 1-alkyl-2-lysoglycerol-3-phosphocholine [extracellular] + ADP [cytosol] + H+ [cytosol] + Pi [cytosol]
   Genes: ATP8B2

1958. 1-Alkyl 2-Acylglycerol 3-Phosphocholine Transport (No3) (AK2LGCHOLABCtNo3)
   2.1786e-06 prot_O95477 [extracellular] + pmet_AK2LGCHOLABCt [cytosol] → 1-alkyl-2-lysoglycerol-3-phosphocholine [extracellular] + ADP [cytosol] + H+ [cytosol] + Pi [cytosol]
   Genes: ABCA1

1959. 1-Alkyl 2-Acylglycerol 3-Phosphocholine Transport (No4) (AK2LGCHOLABCtNo4)
   2.1786e-06 prot_O60312 [extracellular] + pmet_AK2LGCHOLABCt [cytosol] → 1-alkyl-2-lysoglycerol-3-phosphocholine [extracellular] + ADP [cytosol] + H+ [cytosol] + Pi [cytosol]
   Genes: ATP10A

1960. Transport of 15-Hydroxy- (8Z, 11Z, 13E)-Eicosatrienoate, Active (arm) (arm_CE2537ABCt)
   ATP [cytosol] + H2O [cytosol] + 15(S)-HETrE [extracellular] → pmet_CE2537ABCt [cytosol]
   Genes: SLC27A5 or SLC27A1 or SLC27A3 or SLC27A4

1961. Transport of 15-Hydroxy- (8Z, 11Z, 13E)-Eicosatrienoate, Active (No1) (CE2537ABCtNo1)
   0.00017815 prot_Q9Y2P5 [extracellular] + pmet_CE2537ABCt [cytosol] → 15(S)-HETrE [cytosol] + ADP [cytosol] + H+ [cytosol] + Pi [cytosol]
   Genes: SLC27A5

1962. Transport of 15-Hydroxy- (8Z, 11Z, 13E)-Eicosatrienoate, Active (No2) (CE2537ABCtNo2)
   4.6296e-05 prot_Q6PCB7 [extracellular] + pmet_CE2537ABCt [cytosol] → 15(S)-HETrE [cytosol] + ADP [cytosol] + H+ [cytosol] + Pi [cytosol]
   Genes: SLC27A1

1963. Transport of 15-Hydroxy- (8Z, 11Z, 13E)-Eicosatrienoate, Active (No3) (CE2537ABCtNo3)
   4.6296e-05 prot_Q5K4L6 [extracellular] + pmet_CE2537ABCt [cytosol] → 15(S)-HETrE [cytosol] + ADP [cytosol] + H+ [cytosol] + Pi [cytosol]
   Genes: SLC27A3

1964. Transport of 15-Hydroxy- (8Z, 11Z, 13E)-Eicosatrienoate, Active (No4) (CE2537ABCtNo4)
   4.6296e-05 prot_Q6P1M0 [extracellular] + pmet_CE2537ABCt [cytosol] → 15(S)-HETrE [cytosol] + ADP [cytosol] + H+ [cytosol] + Pi [cytosol]
   Genes: SLC27A4

1965. Transport of 1-Alkyl 2-Acteylglycerol 3-Phosphocholine  (arm) (arm_PAFABCt)
   2-acetyl-1-alkyl-sn-glycero-3-phosphocholine + ATP + H2O → pmet_PAFABCt  (cytosol)
   Genes: ATP8B1 or ATP8B2 or ABCA1 or ATP10A

1966. Transport of 1-Alkyl 2-Acteylglycerol 3-Phosphocholine  (No1) (PAFABCtNo1)
   2.1786e-06 prot_O43520 [extracellular] + pmet_PAFABCt [cytosol] → 2-acetyl-1-alkyl-sn-glycero-3-phosphocholine [extracellular] + ADP [cytosol] + H+ [cytosol] + Pi [cytosol]
   Genes: ATP8B1

1967. Transport of 1-Alkyl 2-Acteylglycerol 3-Phosphocholine  (No2) (PAFABCtNo2)
   2.1786e-06 prot_P98198 [extracellular] + pmet_PAFABCt [cytosol] → 2-acetyl-1-alkyl-sn-glycero-3-phosphocholine [extracellular] + ADP [cytosol] + H+ [cytosol] + Pi [cytosol]
   Genes: ATP8B2

1968. Transport of 1-Alkyl 2-Acteylglycerol 3-Phosphocholine  (No3) (PAFABCtNo3)
   2.1786e-06 prot_O95477 [extracellular] + pmet_PAFABCt [cytosol] → 2-acetyl-1-alkyl-sn-glycero-3-phosphocholine [extracellular] + ADP [cytosol] + H+ [cytosol] + Pi [cytosol]
   Genes: ABCA1

1969. Transport of 1-Alkyl 2-Acteylglycerol 3-Phosphocholine  (No4) (PAFABCtNo4)
   2.1786e-06 prot_O60312 [extracellular] + pmet_PAFABCt [cytosol] → 2-acetyl-1-alkyl-sn-glycero-3-phosphocholine [extracellular] + ADP [cytosol] + H+ [cytosol] + Pi [cytosol]
   Genes: ATP10A

1970. (reversible) (arm) (arm_HMR_6512_REV)
   FAD → pmet_HMR_6512_REV  (extracellular)
   Genes: MTREX or PHPT1 or MTMR1 or PLPP1 or TRNT1 or MTMR2 or SGPP1 or MTMR6 or PLPP2 or PLPP3

1971. (reversible) (No1) (HMR_6512_REVNo1)
   1.2513e-05 prot_P42285 [extracellular] + pmet_HMR_6512_REV [extracellular] → FAD [cytosol]
   Genes: MTREX

1972. (reversible) (No2) (HMR_6512_REVNo2)
   1.5432e-05 prot_Q9NRX4 [extracellular] + pmet_HMR_6512_REV [extracellular] → FAD [cytosol]
   Genes: PHPT1

1973. (reversible) (No3) (HMR_6512_REVNo3)
   2.8607e-07 prot_Q13613 [extracellular] + pmet_HMR_6512_REV [extracellular] → FAD [cytosol]
   Genes: MTMR1

1974. (reversible) (No4) (HMR_6512_REVNo4)
   7.8468e-07 prot_O14494 [extracellular] + pmet_HMR_6512_REV [extracellular] → FAD [cytosol]
   Genes: PLPP1

1975. (reversible) (No5) (HMR_6512_REVNo5)
   0.0030864 prot_Q96Q11 [extracellular] + pmet_HMR_6512_REV [extracellular] → FAD [cytosol]
   Genes: TRNT1

1976. (reversible) (No6) (HMR_6512_REVNo6)
   2.8607e-07 prot_Q13614 [extracellular] + pmet_HMR_6512_REV [extracellular] → FAD [cytosol]
   Genes: MTMR2

1977. (reversible) (No7) (HMR_6512_REVNo7)
   2.8607e-07 prot_Q9BX95 [extracellular] + pmet_HMR_6512_REV [extracellular] → FAD [cytosol]
   Genes: SGPP1

1978. (reversible) (No8) (HMR_6512_REVNo8)
   2.8607e-07 prot_Q9Y217 [extracellular] + pmet_HMR_6512_REV [extracellular] → FAD [cytosol]
   Genes: MTMR6

1979. (reversible) (No9) (HMR_6512_REVNo9)
   7.8468e-07 prot_O43688 [extracellular] + pmet_HMR_6512_REV [extracellular] → FAD [cytosol]
   Genes: PLPP2

1980. (reversible) (No10) (HMR_6512_REVNo10)
   7.8468e-07 prot_O14495 [extracellular] + pmet_HMR_6512_REV [extracellular] → FAD [cytosol]
   Genes: PLPP3

1981. (reversible) (arm) (arm_HMR_4843_REV)
   GDP [mitochondria] + GTP [cytosol] → pmet_HMR_4843_REV [mitochondria]
   Genes: ALDH3A1 or ALDH1A3

1982. (reversible) (No1) (HMR_4843_REVNo1)
   5.2411e-06 prot_P30838 [extracellular] + pmet_HMR_4843_REV [mitochondria] → GDP [cytosol] + GTP [mitochondria]
   Genes: ALDH3A1

1983. (reversible) (No2) (HMR_4843_REVNo2)
   5.2411e-06 prot_P47895 [extracellular] + pmet_HMR_4843_REV [mitochondria] → GDP [cytosol] + GTP [mitochondria]
   Genes: ALDH1A3

1984. (reversible) (arm) (arm_HMR_4908_REV)
   ADP [peroxisome] + ATP [cytosol] → pmet_HMR_4908_REV [peroxisome]
   Genes: NME1-NME2 or NME3 or NME4 or NME7 or AK9 or NME6 or NME1 or NME2

1985. (reversible) (No1) (HMR_4908_REVNo1)
   1.0522e-06 prot_Q13232 [extracellular] + pmet_HMR_4908_REV [peroxisome] → ADP [cytosol] + ATP [peroxisome]
   Genes: NME3

1986. (reversible) (No2) (HMR_4908_REVNo2)
   1.0522e-06 prot_O00746 [extracellular] + pmet_HMR_4908_REV [peroxisome] → ADP [cytosol] + ATP [peroxisome]
   Genes: NME4

1987. (reversible) (No3) (HMR_4908_REVNo3)
   1.0522e-06 prot_Q9Y5B8 [extracellular] + pmet_HMR_4908_REV [peroxisome] → ADP [cytosol] + ATP [peroxisome]
   Genes: NME7

1988. (reversible) (No4) (HMR_4908_REVNo4)
   1.0522e-06 prot_Q5TCS8 [extracellular] + pmet_HMR_4908_REV [peroxisome] → ADP [cytosol] + ATP [peroxisome]
   Genes: AK9

1989. (reversible) (No5) (HMR_4908_REVNo5)
   1.0522e-06 prot_O75414 [extracellular] + pmet_HMR_4908_REV [peroxisome] → ADP [cytosol] + ATP [peroxisome]
   Genes: NME6

1990. (reversible) (No6) (HMR_4908_REVNo6)
   1.0522e-06 prot_P15531 [extracellular] + pmet_HMR_4908_REV [peroxisome] → ADP [cytosol] + ATP [peroxisome]
   Genes: NME1

1991. (reversible) (No7) (HMR_4908_REVNo7)
   1.0522e-06 prot_P22392 [extracellular] + pmet_HMR_4908_REV [peroxisome] → ADP [cytosol] + ATP [peroxisome]
   Genes: NME2

1992. HMR_1593
   7alpha,12alpha-dihydroxycholest-4-en-3-one [cytosol] → 7alpha,12alpha-dihydroxycholest-4-en-3-one [endoplasmic reticulum]

1993. (reversible) (HMR_1593_REV)
   7alpha,12alpha-dihydroxycholest-4-en-3-one [endoplasmic reticulum] → 7alpha,12alpha-dihydroxycholest-4-en-3-one [cytosol]

1994. Transport of 7Alpha, 12Alpha-Dihydroxycholest-4-En-3-One, Active Transport (XOLDIOLONEATP)
   7alpha,12alpha-dihydroxycholest-4-en-3-one [cytosol] + ATP [cytosol] + H2O [cytosol] → ADP [cytosol] + H+ [cytosol] + Pi [cytosol] + 7alpha,12alpha-dihydroxycholest-4-en-3-one [extracellular]
   Genes: ABCC3

1995. HMR_1622
   3alpha,7alpha,12alpha-trihydroxy-5beta-cholestanate [cytosol] + ATP [cytosol] + H2O [cytosol] → 3alpha,7alpha,12alpha-trihydroxy-5beta-cholestanate [peroxisome] + ADP [cytosol] + Pi [cytosol]
   Genes: ABCD3

1996. HMR_1656
   choloyl-CoA [cytosol] → choloyl-CoA [peroxisome]

1997. (reversible) (HMR_1656_REV)
   choloyl-CoA [peroxisome] → choloyl-CoA [cytosol]

1998. HMR 7758 (HMR_7758)
   choloyl-CoA [cytosol] + H+ [inner mitochondria] → choloyl-CoA [mitochondria] + H+ [mitochondria]
   Genes: DBI

1999. ATP-Binding Cassette (ABC) Tcdb:3.A.1.203.3 (r2501)
   ATP [cytosol] + choloyl-CoA [cytosol] + H2O [cytosol] → ADP [cytosol] + choloyl-CoA [peroxisome] + H+ [cytosol] + Pi [cytosol]
   Genes: ABCD1

2000. HMR_1679
   5beta-cholestane-3alpha,7alpha-diol [cytosol] → 5beta-cholestane-3alpha,7alpha-diol [mitochondria]

2001. (reversible) (HMR_1679_REV)
   5beta-cholestane-3alpha,7alpha-diol [mitochondria] → 5beta-cholestane-3alpha,7alpha-diol [cytosol]

2002. HMR_1695
   3alpha,7alpha-dihydroxy-5beta-cholestanate [cytosol] → 3alpha,7alpha-dihydroxy-5beta-cholestanate [endoplasmic reticulum]

2003. (reversible) (HMR_1695_REV)
   3alpha,7alpha-dihydroxy-5beta-cholestanate [endoplasmic reticulum] → 3alpha,7alpha-dihydroxy-5beta-cholestanate [cytosol]

2004. HMR_1696
   3alpha,7alpha-dihydroxy-5beta-cholestanate [cytosol] + ATP [cytosol] + H2O [cytosol] → 3alpha,7alpha-dihydroxy-5beta-cholestanate [peroxisome] + ADP [cytosol] + Pi [cytosol]
   Genes: ABCD3

2005. ATP-Binding Cassette (ABC) Tcdb:3.A.1.203.1 (r2518)
   3alpha,7alpha-dihydroxy-5beta-cholestanate [cytosol] + ATP [cytosol] + H2O [cytosol] → 3alpha,7alpha-dihydroxy-5beta-cholestanate [peroxisome] + ADP [cytosol] + H+ [cytosol] + Pi [cytosol]
   Genes: ABCD3

2006. Transport of 3Alpha, 7Alpha-Dihydroxy-5Beta-Cholestanate, Active Transport (DHCHOLESTANATEATP)
   3alpha,7alpha-dihydroxy-5beta-cholestanate [cytosol] + ATP [cytosol] + H2O [cytosol] → ADP [cytosol] + H+ [cytosol] + Pi [cytosol] + 3alpha,7alpha-dihydroxy-5beta-cholestanate [extracellular]
   Genes: ABCC3

2007. (arm) (arm_HMR_1694)
   3alpha,7alpha-dihydroxy-5beta-cholestanate → pmet_HMR_1694  (cytosol)
   Genes: ACAA1 or HADHB or MYO5B or ACAA2

2008. (No1) (HMR_1694No1)
   1.8769e-05 prot_P09110 [extracellular] + pmet_HMR_1694 [cytosol] → 3alpha,7alpha-dihydroxy-5beta-cholestanate [mitochondria]
   Genes: ACAA1

2009. (reversible) (arm) (arm_HMR_1694_REV)
   3alpha,7alpha-dihydroxy-5beta-cholestanate → pmet_HMR_1694_REV  (mitochondria)
   Genes: ACAA1 or HADHB or MYO5B or ACAA2

2010. (reversible) (No1) (HMR_1694_REVNo1)
   1.8769e-05 prot_P09110 [extracellular] + pmet_HMR_1694_REV [mitochondria] → 3alpha,7alpha-dihydroxy-5beta-cholestanate [cytosol]
   Genes: ACAA1